One subsystem of JX_bin_6_pep (JianfengLiu1/Biohydrogen_GEMs_iMeta), a genome-scale metabolic model of an organism or community that the file does not name: 3 reactions and 2 genes.
The model file names no subsystems; reactions are grouped by the subsystem or pathway that their identifiers have in BiGG, VMH, KEGG or MetaCyc, so a group may be only a fragment of its pathway.

reaction | equation | compartment | EC | gene rule | PMID
Nicotinate-mononucleotide adenylyltransferase | ATP + Deamino-NAD+ + L-Glutamine + H2O => AMP + L-Glutamate + H+ + NAD+ + Diphosphate | cytosol | 6.3.5.1 | JX_bin_6_GM000102 | -
Purine nucleoside phosphorylase | Phosphate + N Ribosylnicotinamide <=> H+ + Nicotinamide + Alpha-D-Ribose 1-phosphate | cytosol | 2.4.2.1 | JX_bin_6_GM000195 | -
Nucleotide phosphatase | H+ + Nicotinate + Alpha-D-Ribose 1-phosphate => Nicotinate D-ribonucleoside + Phosphate | cytosol | 2.4.2.1 | - | -

Genes: JX_bin_6_GM000102, JX_bin_6_GM000195

Subsystem: NAD Metabolism